Cardiolipin Biosynthesis CL(12:0/14:0/22:1(9Z)/22:1(11Z)) (SMP0005551, PW006349)

Organism: Saccharomyces cerevisiae
Category: Metabolic

Summary
The biosynthesis of cardiolipin (CL) begins in the endoplasmic reticulum. Glycerone phosphate interacts with an NADPH resulting in the release of NADP and glycerol 3-phosphate. Glycerol 3-phosphate reacts with glycerol-3-phosphate O-acyltransferase resulting in the release of 1-acyl-sn-glycerol 3-phosphate (lysophosphatidic acid or LysoPA). The resulting compound reacts with an acyl-CoA via lysophosphatidate acyltransferase, resulting in the release of a phosphatidic acid (PA or 1,2-diacyl-sn-glycerol 3-phosphate). Phosphatidic acid is transported to the mitochondrial outer membrane. Once in, it gets transported into the mitochondrial inner membrane. The phosphatidic acid reacts with cytidine triphosphate through a phosphatidate cytidyltransferase resulting in the release of a CDP-diacylglycerol (CDP-DG). The resulting compound reacts with a glycerol 3-phosphate through a CDP-diacylglycerol-glycerol-3-phosphate 3-phosphatidyltransferase resulting in the release of cytidine monophosphate and phosphatidylglycerophosphate (PGP). PGP reacts with phosphatidylglycerophosphatase GEP4 resulting in the release of phosphatidylglycerol (PG). PG reacts with a CDP-DG through a cardiolipin synthase resulting in the release of CL and cytidine monophosphate. Cardiolipin remodelling begins with the removal of an acyl chain to form 1-monolysocardiolipin (1-MLCL) via the lipase Cld1p. This is followed by the enzyme Taz1p transferring an acyl chain from a phospholipid (e.g. phosphatidylcholine) to reform cardiolipin.

Proteins
Glycerol-3-phosphate O-acyltransferase 2 (GPT2, P36148); Glycerol-3-phosphate O-acyltransferase 1 (SCT1, P32784); acyl-CoA:lyso-phospholipid acyltransferase (ALE1, Q08548); Probable 1-acyl-sn-glycerol-3-phosphate acyltransferase (SLC1, P33333); Lipase 4 (TGL4, P36165); Lysophosphatidic acid:oleoyl-CoA acyltransferase 1 (LOA1, Q06508); Lipase 5 (TGL5, Q12043); CDP-diacylglycerol--glycerol-3-phosphate 3-phosphatidyltransferase (PGS1, P25578); Phosphatidate cytidylyltransferase, mitochondrial (TAM41, P53230); Phosphatidylglycerophosphatase GEP4, mitochondrial (GEP4, P38812); Protein UPS1, mitochondrial (UPS1, Q05776); Mitochondrial distribution and morphology protein 34 (MDM34, P53083); Phosphatidate cytidylyltransferase (CDS1, P38221); Mitochondrial distribution and morphology protein 35 (MDM35, O60200); Maintenance of mitochondrial morphology protein 1 (MMM1, P41800); Mitochondrial distribution and morphology protein 10 (MDM10, P18409); Mitochondrial distribution and morphology protein 12 (MDM12, Q92328); Cardiolipin synthase (CMP-forming) (CRD1, Q07560); lipase Cldp1 (CENPK1137D_3078, N1P9W4); transacylase Taz1p (CENPK1137D_1833, N1NWI7)

Metabolites
(2E)-Hexadecenoyl-CoA; 1-MLCL(0:0/16:0/16:0/16:0); 1-palmitoylglycerol 3-phosphate; 2-MLCL(16:0/16:0/16:0/0:0); CDP-DG(12:0/14:0); CDP-DG(16:0/16:0); CL(12:0/14:0/22:1(9Z)/22:1(11Z)); Coenzyme A; Cytidine monophosphate; Cytidine triphosphate; Glycerol 3-phosphate; Glycerone phosphate; Hydrogen Ion; NADP; NADPH; PA(12:0/14:0); PG(16:0/16:0); PGP(16:0/16:0); Palmityl-CoA; Phosphate; Pyrophosphate; Water

Reactions
1. Hydrogen Ion + Glycerone phosphate + NADPH => NADP + Glycerol 3-phosphate
2. (2E)-Hexadecenoyl-CoA + Glycerol 3-phosphate => Coenzyme A + 1-palmitoylglycerol 3-phosphate; catalysed by Glycerol-3-phosphate O-acyltransferase (GPT2, SCT1)
3. Palmityl-CoA + 1-palmitoylglycerol 3-phosphate => Coenzyme A + PA(12:0/14:0); catalysed by oleoyl-CoA: lysophosphatidate acyltransferase (LOA1, ALE1, TGL4, SLC1, TGL5)
4. Transport: PA(12:0/14:0) [Mitochondrial Outer Membrane] => PA(12:0/14:0) [Inner Membrane]; transporter: Ups1/Mdm35p heterodimer (UPS1, MDM35)
5. Transport: PA(12:0/14:0) [Endoplasmic Reticulum] => PA(12:0/14:0) [Mitochondrial Outer Membrane]; transporter: ERMES COMPLEX (MMM1, MDM12, MDM10, MDM34)
6. Cytidine triphosphate + Hydrogen Ion + PA(12:0/14:0) => CDP-DG(12:0/14:0) + Pyrophosphate; catalysed by Phosphatidate cytidylyltransferase (CDS1, TAM41); EC 2.7.7.41
7. CDP-DG(12:0/14:0) + Glycerol 3-phosphate => Cytidine monophosphate + PGP(16:0/16:0) + Hydrogen Ion; catalysed by CDP-diacylglycerol--glycerol-3-phosphate 3-phosphatidyltransferase (PGS1); EC 2.7.8.5
8. Water + PGP(16:0/16:0) => PG(16:0/16:0) + Phosphate; catalysed by Phosphatidylglycerophosphatase GEP4, mitochondrial (GEP4); EC 3.1.3.27
9. PG(16:0/16:0) + CDP-DG(16:0/16:0) => Cytidine monophosphate + Hydrogen Ion + CL(12:0/14:0/22:1(9Z)/22:1(11Z)); catalysed by Cardiolipin synthase (CMP-forming) (CRD1); EC 2.7.8.41
10. CL(12:0/14:0/22:1(9Z)/22:1(11Z)) => CL(12:0/14:0/22:1(9Z)/22:1(11Z)) (the change is not specified)
11. CL(12:0/14:0/22:1(9Z)/22:1(11Z)) => 1-MLCL(0:0/16:0/16:0/16:0); catalysed by lipase Cldp1 (CENPK1137D_3078)
12. 1-MLCL(0:0/16:0/16:0/16:0) => 2-MLCL(16:0/16:0/16:0/0:0)
13. 2-MLCL(16:0/16:0/16:0/0:0) => 2-MLCL(16:0/16:0/16:0/0:0) (the change is not specified)
14. 2-MLCL(16:0/16:0/16:0/0:0) => CL(12:0/14:0/22:1(9Z)/22:1(11Z)); catalysed by transacylase Taz1p (CENPK1137D_1833)